AGORA2 Escherichia coli O103H2 str CVM9450: Unassigned
Organism: Escherichia coli O103H2 str CVM9450
5 reactions and 8 genes.

1. Propanoate:CoA ligase (AMP-forming) irreversible
   ATP + H+ + Propionate => Propinol adenylate + Diphosphate  (cytosol)
   Genes: BD93_RS01395 or WP_000078239.1

2. Propinol Adenylate:Coa Ligase (AMP-Forming) Ec:6.2.1.17 Ec:6.2.1.1
   Propinol adenylate + CoA <=> AMP + H+ + Propanoyl-CoA  (cytosol)
   Genes: BD93_RS01395 or WP_000078239.1

3. ATP:(R)-Glycerate 3-Phosphotransferase Ec:2.7.1.31
   ATP + D-glycerate => 3-Phospho-D-glycerate + ADP + H+  (cytosol)
   Genes: (WP_001298991.1 or BD93_RS07300) or (WP_000789751.1 or BD93_RS18020 or BD93_RS21780)

4. Isocitrate:NADP+ Oxidoreductase (Decarboxylating) Ec:1.1.1.42
   Isocitrate + NADP+ <=> oxalatosuccinate(3-) + H+ + NADPH  (cytosol)
   Genes: BD93_RS15620

5. Oxalosuccinate:NADP+ Oxidoreductase (Decarboxylating) Ec:1.1.1.42
   oxalatosuccinate(3-) + H+ => 2-Oxoglutarate + CO2  (cytosol)
   Genes: BD93_RS15620